# De Novo Triacylglycerol Biosynthesis TG(8:0/a-15:0/i-14:0) (SMP0110237, PW111280)

Organism: Bos taurus
Category: Metabolic
Propagated by homology from PW038323

## Summary
A triglyceride (TG, triacylglycerol, TAG, or triacylglyceride) is an ester derived from glycerol and three fatty acids. Triglycerides are the main constituents of body fat in humans and other animals, as well as vegetable fat. They are also present in the blood to enable the bidirectional transference of adipose fat and blood glucose from the liver, and are a major component of human skin oils (Wikipedia). De novo biosynthesis of triglycerides is also known as the phosphatidic acid pathway, and it is mainly associated with the liver and adipose tissue. All membrane-localized enzymes are coloured dark green in the image. First, dihydroxyacetone phosphate (or glycerone phosphate) from glycolysis is used by the cytosolic enzyme glycerol-3-phosphate dehydrogenase [NAD(+)] to synthesize sn-glycerol 3-phosphate. Second, the mitochondrial outer membrane enzyme glycerol-3-phosphate acyltransferase esterifies an acyl-group to the sn-1 position of sn-glycerol 3-phosphate to form 1-acyl-sn-glycerol 3-phosphate (lysophosphatidic acid or LPA). The next three steps are localized to the endoplasmic reticulum membrane. The enzyme 1-acyl-sn-glycerol-3-phosphate acyltransferase converts LPA into phosphatidic acid (1,2-diacyl-sn-glycerol 3-phosphate) by esterifying an acyl-group to the sn-2 position of the glycerol backbone. Next, magnesium-dependent phosphatidate phosphatase catalyzes the conversion of phosphatidic acid into diacylglycerol. Last, the enzyme diacylglycerol O-acyltransferase synthesizes triacylglycerol from diacylglycerol and a fatty acyl-CoA.

## Reactions
1. NADH + Dihydroxyacetone phosphate + Hydrogen Ion => NAD + Glycerol 3-phosphate; catalysed by Glycerol-3-phosphate dehydrogenase [NAD(+)], cytoplasmic (GPD1)
2. Octanoyl-CoA + Glycerol 3-phosphate => Coenzyme A + LPA(8:0/0:0); catalysed by Dihydroxyacetone phosphate acyltransferase (GNPAT)
3. Transport: LPA(8:0/0:0) [Mitochondrial Outer Membrane] => LPA(8:0/0:0) [Endoplasmic Reticulum Membrane]
4. LPA(8:0/0:0) + Anteisopentadecanoyl-CoA => Coenzyme A + PA(8:0/a-15:0); catalysed by 1-acyl-sn-glycerol-3-phosphate acyltransferase alpha (AGPAT1)
5. Water + PA(8:0/a-15:0) => DG(8:0/a-15:0/0:0) + Phosphate; catalysed by Lipin 1 (LPIN1)
6. DG(8:0/a-15:0/0:0) + Isotetradecanoyl-CoA => Coenzyme A + TG(8:0/a-15:0/i-14:0); catalysed by Diacylglycerol O-acyltransferase 1 (DGAT1)

## Linked pathways
Glycolysis via Dihydroxyacetone phosphate

## Proteins
Glycerol-3-phosphate dehydrogenase [NAD(+)], cytoplasmic (GPD1, Q5EA88); Dihydroxyacetone phosphate acyltransferase (GNPAT, A4IF87); Lipin 1 (LPIN1, E1BPE8); Diacylglycerol O-acyltransferase 1 (DGAT1, Q8MK44); 1-acyl-sn-glycerol-3-phosphate acyltransferase alpha (AGPAT1, Q95JH2)

## Metabolites
Anteisopentadecanoyl-CoA; Coenzyme A; DG(8:0/a-15:0/0:0); Dihydroxyacetone phosphate; Glycerol 3-phosphate; Hydrogen Ion; Isotetradecanoyl-CoA; LPA(8:0/0:0); NAD; NADH; Octanoyl-CoA; PA(8:0/a-15:0); Phosphate; TG(8:0/a-15:0/i-14:0); Water

## References
PMID 8944226